# Ascorbate and aldarate metabolism - Rhizobium sp. WYJ-E13
KEGG pathway rhiw00053
Organism: Rhizobium sp. WYJ-E13 (Prokaryotes > Bacteria > Alphaproteobacteria > Rhizobium)
The steps and any description are KEGG's general ones. This genome's genes are matched to them by orthology.
Class: Metabolism > Carbohydrate metabolism

UDP-GlcA/GalA biosynthesis, UDP-Glc => UDP-GlcA => UDP-GalA (module M00999, complete in this genome):
(1) UDP-glucose => UDP-glucuronate. UDP-glucose + H2O + 2 NAD+ <=> UDP-glucuronate + 2 NADH + 2 H+ (R00286, EC 1.1.1.22). Catalysed by UDPglucose 6-dehydrogenase: KQ933_25070.
(2) UDP-glucuronate <=> UDP-D-galacturonate (R01385, EC 5.1.3.6). Catalysed by UDP-glucuronate 4-epimerase: KQ933_29080.

Further reactions:
L-Gulonate <=> L-Gulono-1,4-lactone. L-Gulono-1,4-lactone + H2O <=> L-Gulonate (R02933, EC 3.1.1.17). Catalysed by gluconolactonase: KQ933_17355, KQ933_23385.
L-Galactose => L-Galactono-1,4-lactone. L-Galactose + NAD+ <=> L-Galactono-1,4-lactone + NADH + H+ (R07675, EC 1.1.1.122). Catalysed by D-threo-aldose 1-dehydrogenase: KQ933_00630, KQ933_09980.
D-Glucuronolactone <=> D-Glucarate. D-Glucuronolactone + NAD+ + 2 H2O <=> D-Glucarate + NADH + H+ (R02957, EC 1.2.1.3). Catalysed by aldehyde dehydrogenase (NAD+): KQ933_23695, KQ933_30440, KQ933_31430, KQ933_33215.
2,5-Dioxopentanoate <=> 2-Oxoglutarate. 2,5-Dioxopentanoate + NADP+ + H2O <=> 2-Oxoglutarate + NADPH + H+ (R00264, EC 1.2.1.26, 1.2.1.3). Catalysed by aldehyde dehydrogenase (NAD+): KQ933_23695, KQ933_30440, KQ933_31430, KQ933_33215; 2,5-dioxopentanoate dehydrogenase: KQ933_24190, KQ933_27220.
L-Arabinonate <=> 2-Dehydro-3-deoxy-L-arabinonate. L-Arabinonate <=> 2-Dehydro-3-deoxy-L-arabinonate + H2O (R02522, EC 4.2.1.25). Catalysed by L-arabonate dehydrase: KQ933_14250.
3-Dehydro-L-gulonate => 3-Dehydro-L-gulonate 6-phosphate. 3-Dehydro-L-gulonate + ATP <=> 3-Dehydro-L-gulonate 6-phosphate + ADP (R07127, EC 2.7.1.53). Catalysed by L-xylulokinase: KQ933_28275.

Modules complete in this genome:
UDP-GlcA/GalA biosynthesis, UDP-Glc => UDP-GlcA => UDP-GalA (M00999)
